Organism: Saccharomyces cerevisiae S288C
Source: YMDB

Proteins:
Probable 1-acyl-sn-glycerol-3-phosphate acyltransferase (SLC1, YDL052C, P33333); Glycerol-3-phosphate O-acyltransferase 1 (GPT1, YBL011W, P32784); Glycerol-3-phosphate O-acyltransferase 2 (GPT2, YKR067W, P36148); Lysophospholipid acyltransferase (ALE1, YOR175C, Q08548); CDP-diacylglycerol--glycerol-3-phosphate 3-phosphatidyltransferase (PGS1, YCL004W, P25578); Phosphatidate cytidylyltransferase (CDS1, YBR029C, P38221); Cardiolipin synthase (CRD1, YDL142C, Q07560); Lipase 5 (TGL5, YOR081C, Q12043); Lipase 4 (TGL4, YKR089C, P36165); Phosphatidylglycerophosphatase GEP4, mitochondrial (GEP4, YHR100C, P38812); Taz1p (N1NWI7); Cld1p (N1P9W4); Mitochondrial distribution and morphology protein 35 (MDM35, YKL053C-A, O60200); Mitochondrial distribution and morphology protein 10 (MDM10, YAL010C, P18409); Maintenance of mitochondrial morphology protein 1 (MMM1, YLL006W, P41800); Mitochondrial distribution and morphology protein 34 (MDM34, YGL219C, P53083); Phosphatidate cytidylyltransferase, mitochondrial (TAM41, YGR046W, P53230); Protein UPS1, mitochondrial (UPS1, YLR193C, Q05776); Lysophosphatidic acid:oleoyl-CoA acyltransferase 1 (LOA1, YPR139C, Q06508); Mitochondrial distribution and morphology protein 12 (MDM12, YOL009C, Q92328)

Metabolites:
Coenzyme A; Glycerol 3-phosphate; Pyrophosphate; LPA(16:0/0:0); Cytidine triphosphate; Palmityl-CoA; Dihydroxyacetone phosphate; Cytidine monophosphate; NADPH; NADP; hexadec-2-enoyl-CoA; palmitoyl-CoA; hydron; water; phosphate; PA(16:0/16:1(9Z)); CL(14:0/15:1(9Z)/18:0/23:1(9Z)); 1-MLCL(0:0/16:0/16:0/16:0); 2-MLCL(16:0/16:0/16:0/0:0); CDP-DG(14:0/15:1(9Z)); CDP-DG(18:0/23:1(9Z)); PA(14:0/15:1(9Z)); PGP(16:0/16:0); PG(16:0/16:0); Glycerone phosphate

Reactions of these enzymes among the pathway's metabolites:
1. PA(14:0/15:1(9Z)) + Hydrogen Ion + Cytidine triphosphate => Pyrophosphate + CDP-DG(14:0/15:1(9Z)); enzyme: Phosphatidate cytidylyltransferase (CDS1), Phosphatidate cytidylyltransferase, mitochondrial (TAM41)
2. CDP-DG(14:0/15:1(9Z)) + Glycerol 3-phosphate => PGP(16:0/16:0) + Hydrogen Ion + Cytidine monophosphate; enzyme: CDP-diacylglycerol--glycerol-3-phosphate 3-phosphatidyltransferase (PGS1)
3. PGP(16:0/16:0) + water => phosphate + PG(16:0/16:0); enzyme: Phosphatidylglycerophosphatase GEP4, mitochondrial (GEP4)
4. PG(16:0/16:0) + CDP-DG(18:0/23:1(9Z)) => Cytidine monophosphate + Hydrogen Ion + CL(14:0/15:1(9Z)/18:0/23:1(9Z)); enzyme: Cardiolipin synthase (CRD1)
5. CL(14:0/15:1(9Z)/18:0/23:1(9Z)) => 1-MLCL(0:0/16:0/16:0/16:0); enzyme: Cld1p (N1P9W4)
6. 2-MLCL(16:0/16:0/16:0/0:0) => CL(14:0/15:1(9Z)/18:0/23:1(9Z)); enzyme: Taz1p (N1NWI7)

Pathway: Cardiolipin Biosynthesis CL(14:0/15:1(9Z)/18:0/23:1(9Z)) (PW008935)